Sulfur cycle - Geodermatophilus obscurus
KEGG pathway gob01320
Organism: Geodermatophilus obscurus (Prokaryotes > Bacteria > Actinomycetota > Geodermatophilus)
The steps and any description are KEGG's general ones. This genome's genes are matched to them by orthology.
Class: Pathway map

Assimilatory sulfate reduction, sulfate => H2S (module M00176, partly present):
1. Sulfate => Adenylyl sulfate. ATP + Sulfate <=> Diphosphate + Adenylyl sulfate (R00529, EC 2.7.7.4). Catalysed by sulfate adenylyltransferase subunit 1: Gobs_4662; sulfate adenylyltransferase subunit 2: Gobs_4661; sulfate adenylyltransferase: Gobs_1075.
2. Adenylyl sulfate => 3'-Phosphoadenylyl sulfate. Reaction R00509. No gene is listed for this step.
3. 3'-Phosphoadenylyl sulfate => Sulfite. Thioredoxin + 3'-Phosphoadenylyl sulfate <=> Thioredoxin disulfide + Sulfite + Adenosine 3',5'-bisphosphate (R02021, EC 1.8.4.8). Catalysed by phosphoadenosine phosphosulfate reductase: Gobs_1072.
4. Sulfite => Hydrogen sulfide. Hydrogen sulfide + 6 Oxidized ferredoxin + 3 H2O <=> Sulfite + 6 Reduced ferredoxin + 6 H+ (R00859, EC 1.8.7.1). Catalysed by sulfite reductase (ferredoxin): Gobs_1074.
